tRNA charging in Saccharomyces cerevisiae S288C
Subsystem of iMM904 (cselig/COBRApy_tools), a genome-scale metabolic model of Saccharomyces cerevisiae S288C. It holds 35 reactions and 37 genes.

1. Alanyl tRNA synthetase (ALATRS), EC 6.1.1.7
   L Alanine + ATP + tRNA Ala R -> L Alanyl tRNA Ala + AMP + Diphosphate  (cytosol)
   Genes: ALA1 [YOR335C]

2. Arginyl tRNA synthetase (ARGTRS), EC 6.1.1.19
   L Arginine + ATP + tRNA Arg R -> AMP + L Arginyl tRNA Arg + Diphosphate  (cytosol)
   Genes: YDR341C

3. Arginyl tRNA synthetase mitochondrial (ARGTRSm), EC 6.1.1.19
   L Arginine + ATP + tRNA Arg R -> AMP + L Arginyl tRNA Arg + Diphosphate  (mitochondria)
   Genes: MSR1 [YHR091C]

4. Asparaginyl tRNA synthetase (ASNTRS), EC 6.1.1.22
   L Asparagine + ATP + tRNA Asn -> AMP + L Asparaginyl tRNA Asn + Diphosphate  (cytosol)
   Genes: DED81 [YHR019C]

5. asparaginyl tRNA synthetase miotchondrial (ASNTRSm), EC 6.1.1.22
   L Asparagine + ATP + tRNA Asn -> AMP + L Asparaginyl tRNA Asn + Diphosphate  (mitochondria)
   Genes: SLM5 [YCR024C]

6. Aspartyl tRNA synthetase (ASPTRS), EC 6.1.1.12
   L Aspartate + ATP + tRNA Asp R -> AMP + L Aspartyl tRNA Asp + Diphosphate  (cytosol)
   Genes: DPS1 [YLL018C]

7. Aspartyl tRNA synthetase mitochondrial (ASPTRSm), EC 6.1.1.12
   L Aspartate + ATP + tRNA Asp R -> AMP + L Aspartyl tRNA Asp + Diphosphate  (mitochondria)
   Genes: MSD1 [YPL104W]

8. Cysteinyl tRNA synthetase (CYSTRS), EC 6.1.1.16
   ATP + L Cysteine + tRNA Cys R -> AMP + L Cysteinyl tRNA Cys + Diphosphate  (cytosol)
   Genes: CRS1 [YNL247W]

9. Glutaminyl tRNA synthetase (GLNTRS), EC 6.1.1.18
   ATP + L Glutamine + tRNA Gln R -> AMP + L Glutaminyl tRNA Gln + Diphosphate  (cytosol)
   Genes: GLN4 [YOR168W]

10. Glutamyl tRNA synthetase (GLUTRS), EC 6.1.1.17
   ATP + L Glutamate + tRNA Glu R -> AMP + L Glutamyl tRNA Glu + Diphosphate  (cytosol)
   Genes: GUS1 [YGL245W]

11. glutamyl tRNA synthetase mitochondrial (GLUTRSm), EC 6.1.1.17
   ATP + L Glutamate + tRNA Glu R -> AMP + L Glutamyl tRNA Glu + Diphosphate  (mitochondria)
   Genes: MSE1 [YOL033W]

12. Glycyl tRNA synthetase (GLYTRS), EC 6.1.1.14
   ATP + Glycine + tRNA Gly R -> AMP + Glycyl tRNA Gly + Diphosphate  (cytosol)
   Genes: GRS1 [YBR121C] or GRS2 [YPR081C]

13. Histidyl tRNA synthetase (HISTRS), EC 6.1.1.21
   ATP + L Histidine + tRNA His R -> AMP + L Histidyl tRNA His + Diphosphate  (cytosol)
   Genes: HTS1 [YPR033C]

14. histidyl tRNA synthetase mitochondrial (HISTRSm), EC 6.1.1.21
   ATP + L Histidine + tRNA His R -> AMP + L Histidyl tRNA His + Diphosphate  (mitochondria)
   Genes: HTS1 [YPR033C]

15. Isoleucyl tRNA synthetase (ILETRS), EC 6.1.1.5
   ATP + L Isoleucine + tRNA Ile R -> AMP + L Isoleucyl tRNA Ile + Diphosphate  (cytosol)
   Genes: ILS1 [YBL076C]

16. isoleucyl tRNA synthetase mitochondrial (ILETRSm), EC 6.1.1.5
   ATP + L Isoleucine + tRNA Ile R -> AMP + L Isoleucyl tRNA Ile + Diphosphate  (mitochondria)
   Genes: ISM1 [YPL040C]

17. Leucyl tRNA synthetase (LEUTRS), EC 6.1.1.4
   ATP + L Leucine + tRNA Leu R -> AMP + L Leucyl tRNA Leu + Diphosphate  (cytosol)
   Genes: CDC60 [YPL160W]

18. leucyl tRNA synthetase mitochondrial (LEUTRSm), EC 6.1.1.4
   ATP + L Leucine + tRNA Leu R -> AMP + L Leucyl tRNA Leu + Diphosphate  (mitochondria)
   Genes: NAM2 [YLR382C]

19. Lysyl tRNA synthetase (LYSTRS), EC 6.1.1.6
   ATP + L Lysine + tRNA Lys R -> AMP + L Lysine tRNA Lys + Diphosphate  (cytosol)
   Genes: KRS1 [YDR037W]

20. Lysyl tRNA synthetase mitochondrial (LYSTRSm), EC 6.1.1.6
   ATP + L Lysine + tRNA Lys R -> AMP + L Lysine tRNA Lys + Diphosphate  (mitochondria)
   Genes: MSK1 [YNL073W]

21. Methionyl tRNA synthetase (METTRS), EC 6.1.1.10
   ATP + L Methionine + tRNA Met R -> AMP + L Methionyl tRNA Met + Diphosphate  (cytosol)
   Genes: MES1 [YGR264C]

22. methionyl tRNA synthetase mitochondrial (METTRSm), EC 6.1.1.10
   ATP + L Methionine + tRNA Met R -> AMP + L Methionyl tRNA Met + Diphosphate  (mitochondria)
   Genes: MSM1 [YGR171C]

23. Methionyl tRNA formyltransferase mitochondrial (FMETTRSm), EC 2.1.2.9
   10 Formyltetrahydrofolate + L Methionyl tRNA Met -> N Formylmethionyl tRNA + H + 5 6 7 8 Tetrahydrofolate  (mitochondria)
   Genes: FMT1 [YBL013W]

24. Phenylalanyl tRNA synthetase (PHETRS), EC 6.1.1.20
   ATP + L Phenylalanine + tRNA Phe R -> AMP + L Phenylalanyl tRNA Phe + Diphosphate  (cytosol)
   Genes: FRS2 [YFL022C] and FRS1 [YLR060W]

25. phenylalanyl tRNA synthetase mitochondrial (PHETRSm), EC 6.1.1.20
   ATP + L Phenylalanine + tRNA Phe R -> AMP + L Phenylalanyl tRNA Phe + Diphosphate  (mitochondria)
   Genes: MSF1 [YPR047W]

26. Prolyl tRNA synthetase (PROTRS), EC 6.1.1.15
   ATP + L Proline + tRNA Pro R -> AMP + Diphosphate + L Prolyl tRNA Pro  (cytosol)
   Genes: AIM10 [YER087W] or YHR020W

27. Seryl tRNA synthetase (SERTRS), EC 6.1.1.11
   ATP + L Serine + tRNA Ser R -> AMP + Diphosphate + L Seryl tRNA Ser  (cytosol)
   Genes: DIA4 [YHR011W] or SES1 [YDR023W]

28. Threonyl tRNA synthetase (THRTRS), EC 6.1.1.3
   ATP + L Threonine + tRNA Thr R -> AMP + Diphosphate + L Threonyl tRNA Thr  (cytosol)
   Genes: THS1 [YIL078W]

29. threonyl tRNA synthetase mitochondrial (THRTRSm), EC 6.1.1.3
   ATP + L Threonine + tRNA Thr R -> AMP + Diphosphate + L Threonyl tRNA Thr  (mitochondria)
   Genes: MST1 [YKL194C]

30. Tryptophanyl tRNA synthetase (TRPTRS), EC 6.1.1.2
   ATP + tRNA Trp R + L Tryptophan -> AMP + Diphosphate + L Tryptophanyl tRNA Trp  (cytosol)
   Genes: WRS1 [YOL097C]

31. Tryptophanyl tRNA synthetase mitochondrial (TRPTRSm), EC 6.1.1.2
   ATP + tRNA Trp R + L Tryptophan -> AMP + Diphosphate + L Tryptophanyl tRNA Trp  (mitochondria)
   Genes: MSW1 [YDR268W]

32. tyrosyl tRNA synthetase (TYRTRS), EC 6.1.1.1
   ATP + tRNA Tyr R + L Tyrosine -> AMP + Diphosphate + L Tyrosyl tRNA Tyr  (cytosol)
   Genes: TYS1 [YGR185C]

33. tyrosyl tRNA synthetase mitochondrial (TYRTRSm), EC 6.1.1.1
   ATP + tRNA Tyr R + L Tyrosine -> AMP + Diphosphate + L Tyrosyl tRNA Tyr  (mitochondria)
   Genes: MSY1 [YPL097W]

34. Valyl tRNA synthetase (VALTRS), EC 6.1.1.9
   ATP + tRNA Val R + L Valine -> AMP + Diphosphate + L Valyl tRNA Val  (cytosol)
   Genes: VAS1 [YGR094W]

35. valyl tRNA synthetase mitochondrial (VALTRSm), EC 6.1.1.9
   ATP + tRNA Val R + L Valine -> AMP + Diphosphate + L Valyl tRNA Val  (mitochondria)
   Genes: VAS1 [YGR094W]